P3_C4 (Mvgnu/glyclact): Fatty acid activation
Organism: an organism or community that the file does not name
3 reactions and 4 genes.
The model file names no subsystems; reactions are grouped by the subsystem or pathway that their identifiers have in BiGG, VMH, KEGG or MetaCyc, so a group may be only a fragment of its pathway.

reaction | equation | compartment | EC | gene rule | PMID
Fatty acid  CoA ligase  hexadecanoate | ATP + Coenzyme A + Hexadecanoate (n-C16:0) => AMP + Palmitoyl-CoA (n-C16:0CoA) + Diphosphate | cytosol | 6.2.1.3 | ACBEEBDG_03087 or ACBEEBDG_04827 or ACBEEBDG_05429 or ACBEEBDG_05829 | -
Fatty acid  CoA ligase  hexadecenoate | ATP + Coenzyme A + Hexadecenoate (n-C16:1) => AMP + Hexadecenoyl-CoA (n-C16:1CoA) + Diphosphate | cytosol | - | ACBEEBDG_03087 or ACBEEBDG_04827 or ACBEEBDG_05429 or ACBEEBDG_05829 | -
Fatty acid  CoA ligase  octadecenoate | ATP + Coenzyme A + Octadecenoate (n-C18:1) => AMP + Octadecenoyl-CoA (n-C18:1CoA) + Diphosphate | cytosol | - | ACBEEBDG_03087 or ACBEEBDG_04827 or ACBEEBDG_05429 or ACBEEBDG_05829 | -

Genes: ACBEEBDG_03087, ACBEEBDG_04827, ACBEEBDG_05429, ACBEEBDG_05829